One subsystem of EMBL GEMs Christensenella minuta DSM 22607, a genome-scale metabolic model of Christensenella minuta DSM 22607: 5 reactions and 7 genes.
The model file names no subsystems; reactions are grouped by the subsystem or pathway that their identifiers have in BiGG, VMH, KEGG or MetaCyc, so a group may be only a fragment of its pathway.

reaction | equation | compartment | EC | gene rule | PMID
Alanine racemase | L-Alanine ⇌ D-Alanine | cytosol | 5.1.1.1 | WP_066739979.1 | -
L-alanine transaminase | 2-Oxoglutarate + L-Alanine ⇌ L-Glutamate + Pyruvate | cytosol | 2.6.1.2 | WP_082771228.1 | -
Aspartate transaminase | 2-Oxoglutarate + L-Aspartate ⇌ L-Glutamate + Oxaloacetate | cytosol | 2.6.1.1 | B1H56_RS11840 [WP_066520746_1] or B1H56_RS14160 [WP_066523040_1] or B1H56_RS09430 [WP_066523224_1] | -
E L-alanine-alpha-keto acid aminotransferase | L-Alanine + Oxaloacetate ⇌ L-Aspartate + Pyruvate | cytosol | 2.6.1.12 | B1H56_RS01040 [WP_066521984_1] | -
Asparagine synthase (glutamine-hydrolysing) | L-Aspartate + ATP + L-Glutamine + H2O → AMP + L-Asparagine + L-Glutamate + H+ + Diphosphate | cytosol | 6.3.5.4 | WP_066522411.1 | -

Genes: WP_066739979.1, WP_082771228.1, WP_066522411.1, B1H56_RS11840, B1H56_RS14160, B1H56_RS09430, B1H56_RS01040

Subsystem: Alanine and Aspartate Metabolism